trehalose degradation I (low osmolarity) in an organism or community that the file does not name
Subsystem of LPlantarum (Anna-cell/mimeco), a genome-scale metabolic model of an organism or community that the file does not name. It holds 5 reactions and 8 genes.

reaction | equation | compartment | EC | gene rule | PMID
alpha,alpha-Trehalose-6-phosphate phosphoglucohydrolase | H2O + Trehalose 6-phosphate => D-Glucose + D-glucose-6-phosphate | cytosol | 3.2.1.93 | WP_003641769.1 or WP_003641784.1 or WP_003641787.1 or WP_003642449.1 or WP_003643704.1 or WP_022638380.1 or WP_022638496.1 | -
ATP:D-glucose 6-phosphotransferase | D-Glucose + ATP => H+ + ADP + D-glucose-6-phosphate | cytosol | 2.7.1.1, 2.7.1.2 | WP_003644304.1 | -
R06113 | H2O + Trehalose 6-phosphate => beta-D-Glucose + beta-D-Glucose 6-phosphate | cytosol | 3.2.1.93 | WP_003641769.1 or WP_003641784.1 or WP_003641787.1 or WP_003642449.1 or WP_003643704.1 or WP_022638380.1 or WP_022638496.1 | -
ATP:beta-D-glucose 6-phosphotransferase | beta-D-Glucose + ATP => H+ + ADP + beta-D-Glucose 6-phosphate | cytosol | 2.7.1.1, 2.7.1.2 | WP_003644304.1 | -
ATP:alpha-D-glucose 6-phosphotransferase | ATP + ALPHA-D-GLUCOSE => H+ + ADP + 6-O-phosphonato-alpha-D-glucopyranose | cytosol | 2.7.1.1, 2.7.1.2 | WP_003644304.1 | -

Genes: WP_003644304.1, WP_003641769.1, WP_003641784.1, WP_003641787.1, WP_003642449.1, WP_003643704.1, WP_022638380.1, WP_022638496.1